Pathway: Metabolic pathways - Zymobacter palmae (part 1 of 6)
KEGG pathway zpl01100
Organism: Zymobacter palmae (Prokaryotes > Bacteria > other Gammaproteobacteria > Zymobacter)
Derived from the reference map by orthology, which does not show that the pathway is active here.
Class: Pathway map

Fatty acid biosynthesis, elongation (module M00083, complete in this genome)
Step 1: Acetyl-[acyl-carrier protein] + Malonyl-[acyl-carrier protein] <=> Acetoacetyl-[acp]. Acetyl-[acyl-carrier protein] + Malonyl-[acyl-carrier protein] <=> Acetoacetyl-[acp] + CO2 + Acyl-carrier protein (R04355, EC 2.3.1.179, 2.3.1.41). Catalysed by 3-oxoacyl-[acyl-carrier-protein] synthase I: ZBT109_0346; 3-oxoacyl-[acyl-carrier-protein] synthase II: ZBT109_0367, ZBT109_0391, ZBT109_1978.
Step 2: Acetoacetyl-[acp] <=> (3R)-3-Hydroxybutanoyl-[acyl-carrier protein]. (3R)-3-Hydroxybutanoyl-[acyl-carrier protein] + NADP+ <=> Acetoacetyl-[acp] + NADPH + H+ (R04533, EC 1.1.1.100). Catalysed by 3-oxoacyl-[acyl-carrier protein] reductase: ZBT109_1299, ZBT109_1981, ZBT109_2455.
Step 3: (3R)-3-Hydroxybutanoyl-[acyl-carrier protein] <=> But-2-enoyl-[acyl-carrier protein]. (3R)-3-Hydroxybutanoyl-[acyl-carrier protein] <=> But-2-enoyl-[acyl-carrier protein] + H2O (R04428, EC 4.2.1.59). Catalysed by 3-hydroxyacyl-[acyl-carrier protein] dehydratase / trans-2-decenoyl-[acyl-carrier protein] isomerase: ZBT109_0347; 3-hydroxyacyl-[acyl-carrier-protein] dehydratase: ZBT109_0742.
Step 4: But-2-enoyl-[acyl-carrier protein] <=> Butyryl-[acp]. Butyryl-[acp] + NAD+ <=> But-2-enoyl-[acyl-carrier protein] + NADH + H+ (R04429, EC 1.3.1.9). Catalysed by enoyl-[acyl-carrier protein] reductase / trans-2-enoyl-CoA reductase (NAD+): ZBT109_2061.
Step 5: Butyryl-[acp] + Malonyl-[acyl-carrier protein] <=> 3-Oxohexanoyl-[acp]. Butyryl-[acp] + Malonyl-[acyl-carrier protein] <=> 3-Oxohexanoyl-[acp] + CO2 + Acyl-carrier protein (R04952, EC 2.3.1.179, 2.3.1.41). Catalysed by 3-oxoacyl-[acyl-carrier-protein] synthase I: ZBT109_0346; 3-oxoacyl-[acyl-carrier-protein] synthase II: ZBT109_0367, ZBT109_0391, ZBT109_1978.
Step 6: 3-Oxohexanoyl-[acp] <=> (3R)-3-Hydroxyhexanoyl-[acyl-carrier protein]. (3R)-3-Hydroxyhexanoyl-[acyl-carrier protein] + NADP+ <=> 3-Oxohexanoyl-[acp] + NADPH + H+ (R04953, EC 1.1.1.100). Catalysed by 3-oxoacyl-[acyl-carrier protein] reductase: ZBT109_1299, ZBT109_1981, ZBT109_2455.
Step 7: (3R)-3-Hydroxyhexanoyl-[acyl-carrier protein] <=> trans-Hex-2-enoyl-[acp]. (3R)-3-Hydroxyhexanoyl-[acyl-carrier protein] <=> trans-Hex-2-enoyl-[acp] + H2O (R04954, EC 4.2.1.59). Catalysed by 3-hydroxyacyl-[acyl-carrier protein] dehydratase / trans-2-decenoyl-[acyl-carrier protein] isomerase: ZBT109_0347; 3-hydroxyacyl-[acyl-carrier-protein] dehydratase: ZBT109_0742.
Step 8: trans-Hex-2-enoyl-[acp] <=> Hexanoyl-[acp]. Hexanoyl-[acp] + NAD+ <=> trans-Hex-2-enoyl-[acp] + NADH + H+ (R04955, EC 1.3.1.9). Catalysed by enoyl-[acyl-carrier protein] reductase / trans-2-enoyl-CoA reductase (NAD+): ZBT109_2061.
Step 9: Hexanoyl-[acp] + Malonyl-[acyl-carrier protein] <=> 3-Oxooctanoyl-[acp]. Hexanoyl-[acp] + Malonyl-[acyl-carrier protein] <=> 3-Oxooctanoyl-[acp] + CO2 + Acyl-carrier protein (R04957, EC 2.3.1.179, 2.3.1.41). Catalysed by 3-oxoacyl-[acyl-carrier-protein] synthase I: ZBT109_0346; 3-oxoacyl-[acyl-carrier-protein] synthase II: ZBT109_0367, ZBT109_0391, ZBT109_1978.
Step 10: 3-Oxooctanoyl-[acp] <=> (3R)-3-Hydroxyoctanoyl-[acyl-carrier protein]. (3R)-3-Hydroxyoctanoyl-[acyl-carrier protein] + NADP+ <=> 3-Oxooctanoyl-[acp] + NADPH + H+ (R04536, EC 1.1.1.100). Catalysed by 3-oxoacyl-[acyl-carrier protein] reductase: ZBT109_1299, ZBT109_1981, ZBT109_2455.
Step 11: (3R)-3-Hydroxyoctanoyl-[acyl-carrier protein] <=> trans-Oct-2-enoyl-[acp]. (3R)-3-Hydroxyoctanoyl-[acyl-carrier protein] <=> trans-Oct-2-enoyl-[acp] + H2O (R04537, EC 4.2.1.59). Catalysed by 3-hydroxyacyl-[acyl-carrier protein] dehydratase / trans-2-decenoyl-[acyl-carrier protein] isomerase: ZBT109_0347; 3-hydroxyacyl-[acyl-carrier-protein] dehydratase: ZBT109_0742.
Step 12: trans-Oct-2-enoyl-[acp] <=> Octanoyl-[acp]. Octanoyl-[acp] + NAD+ <=> trans-Oct-2-enoyl-[acp] + NADH + H+ (R04958, EC 1.3.1.9). Catalysed by enoyl-[acyl-carrier protein] reductase / trans-2-enoyl-CoA reductase (NAD+): ZBT109_2061.
Step 13: Octanoyl-[acp] + Malonyl-[acyl-carrier protein] <=> 3-Oxodecanoyl-[acp]. Octanoyl-[acp] + Malonyl-[acyl-carrier protein] <=> 3-Oxodecanoyl-[acp] + CO2 + Acyl-carrier protein (R04960, EC 2.3.1.179, 2.3.1.41). Catalysed by 3-oxoacyl-[acyl-carrier-protein] synthase I: ZBT109_0346; 3-oxoacyl-[acyl-carrier-protein] synthase II: ZBT109_0367, ZBT109_0391, ZBT109_1978.
Step 14: 3-Oxodecanoyl-[acp] <=> (3R)-3-Hydroxydecanoyl-[acyl-carrier protein]. (3R)-3-Hydroxydecanoyl-[acyl-carrier protein] + NADP+ <=> 3-Oxodecanoyl-[acp] + NADPH (R04534, EC 1.1.1.100). Catalysed by 3-oxoacyl-[acyl-carrier protein] reductase: ZBT109_1299, ZBT109_1981, ZBT109_2455.
Step 15: (3R)-3-Hydroxydecanoyl-[acyl-carrier protein] <=> trans-Dec-2-enoyl-[acp]. (3R)-3-Hydroxydecanoyl-[acyl-carrier protein] <=> trans-Dec-2-enoyl-[acp] + H2O (R04535, EC 4.2.1.59). Catalysed by 3-hydroxyacyl-[acyl-carrier protein] dehydratase / trans-2-decenoyl-[acyl-carrier protein] isomerase: ZBT109_0347; 3-hydroxyacyl-[acyl-carrier-protein] dehydratase: ZBT109_0742.
Step 16: trans-Dec-2-enoyl-[acp] <=> Decanoyl-[acp]. Decanoyl-[acp] + NAD+ <=> trans-Dec-2-enoyl-[acp] + NADH + H+ (R04961, EC 1.3.1.9). Catalysed by enoyl-[acyl-carrier protein] reductase / trans-2-enoyl-CoA reductase (NAD+): ZBT109_2061.
Step 17: Decanoyl-[acp] + Malonyl-[acyl-carrier protein] <=> 3-Oxododecanoyl-[acp]. Decanoyl-[acp] + Malonyl-[acyl-carrier protein] <=> 3-Oxododecanoyl-[acp] + CO2 + Acyl-carrier protein (R04963, EC 2.3.1.179, 2.3.1.41). Catalysed by 3-oxoacyl-[acyl-carrier-protein] synthase I: ZBT109_0346; 3-oxoacyl-[acyl-carrier-protein] synthase II: ZBT109_0367, ZBT109_0391, ZBT109_1978.
Step 18: 3-Oxododecanoyl-[acp] <=> (3R)-3-Hydroxydodecanoyl-[acyl-carrier protein]. (3R)-3-Hydroxydodecanoyl-[acyl-carrier protein] + NADP+ <=> 3-Oxododecanoyl-[acp] + NADPH + H+ (R04964, EC 1.1.1.100). Catalysed by 3-oxoacyl-[acyl-carrier protein] reductase: ZBT109_1299, ZBT109_1981, ZBT109_2455.
Step 19: (3R)-3-Hydroxydodecanoyl-[acyl-carrier protein] <=> trans-Dodec-2-enoyl-[acp]. (3R)-3-Hydroxydodecanoyl-[acyl-carrier protein] <=> trans-Dodec-2-enoyl-[acp] + H2O (R04965, EC 4.2.1.59). Catalysed by 3-hydroxyacyl-[acyl-carrier protein] dehydratase / trans-2-decenoyl-[acyl-carrier protein] isomerase: ZBT109_0347; 3-hydroxyacyl-[acyl-carrier-protein] dehydratase: ZBT109_0742.
Step 20: trans-Dodec-2-enoyl-[acp] <=> Dodecanoyl-[acyl-carrier protein]. Dodecanoyl-[acyl-carrier protein] + NAD+ <=> trans-Dodec-2-enoyl-[acp] + NADH + H+ (R04724, EC 1.3.1.9). Catalysed by enoyl-[acyl-carrier protein] reductase / trans-2-enoyl-CoA reductase (NAD+): ZBT109_2061.
Step 21: Dodecanoyl-[acyl-carrier protein] + Malonyl-[acyl-carrier protein] <=> 3-Oxotetradecanoyl-[acp]. Dodecanoyl-[acyl-carrier protein] + Malonyl-[acyl-carrier protein] <=> 3-Oxotetradecanoyl-[acp] + CO2 + Acyl-carrier protein (R04726, EC 2.3.1.179, 2.3.1.41). Catalysed by 3-oxoacyl-[acyl-carrier-protein] synthase I: ZBT109_0346; 3-oxoacyl-[acyl-carrier-protein] synthase II: ZBT109_0367, ZBT109_0391, ZBT109_1978.
Step 22: 3-Oxotetradecanoyl-[acp] <=> (3R)-3-Hydroxytetradecanoyl-[acyl-carrier protein]. (3R)-3-Hydroxytetradecanoyl-[acyl-carrier protein] + NADP+ <=> 3-Oxotetradecanoyl-[acp] + NADPH + H+ (R04566, EC 1.1.1.100). Catalysed by 3-oxoacyl-[acyl-carrier protein] reductase: ZBT109_1299, ZBT109_1981, ZBT109_2455.
Step 23: (3R)-3-Hydroxytetradecanoyl-[acyl-carrier protein] <=> trans-Tetradec-2-enoyl-[acp]. (3R)-3-Hydroxytetradecanoyl-[acyl-carrier protein] <=> trans-Tetradec-2-enoyl-[acp] + H2O (R04568, EC 4.2.1.59). Catalysed by 3-hydroxyacyl-[acyl-carrier protein] dehydratase / trans-2-decenoyl-[acyl-carrier protein] isomerase: ZBT109_0347; 3-hydroxyacyl-[acyl-carrier-protein] dehydratase: ZBT109_0742.
Step 24: trans-Tetradec-2-enoyl-[acp] <=> Tetradecanoyl-[acp]. Tetradecanoyl-[acp] + NAD+ <=> trans-Tetradec-2-enoyl-[acp] + NADH + H+ (R04966, EC 1.3.1.9). Catalysed by enoyl-[acyl-carrier protein] reductase / trans-2-enoyl-CoA reductase (NAD+): ZBT109_2061.
Step 25: Tetradecanoyl-[acp] + Malonyl-[acyl-carrier protein] <=> 3-Oxohexadecanoyl-[acp]. Tetradecanoyl-[acp] + Malonyl-[acyl-carrier protein] <=> 3-Oxohexadecanoyl-[acp] + CO2 + Acyl-carrier protein (R04968, EC 2.3.1.179, 2.3.1.41). Catalysed by 3-oxoacyl-[acyl-carrier-protein] synthase I: ZBT109_0346; 3-oxoacyl-[acyl-carrier-protein] synthase II: ZBT109_0367, ZBT109_0391, ZBT109_1978.
Step 26: 3-Oxohexadecanoyl-[acp] <=> (3R)-3-Hydroxypalmitoyl-[acyl-carrier protein]. (3R)-3-Hydroxypalmitoyl-[acyl-carrier protein] + NADP+ <=> 3-Oxohexadecanoyl-[acp] + NADPH + H+ (R04543, EC 1.1.1.100). Catalysed by 3-oxoacyl-[acyl-carrier protein] reductase: ZBT109_1299, ZBT109_1981, ZBT109_2455.
Step 27: (3R)-3-Hydroxypalmitoyl-[acyl-carrier protein] <=> trans-Hexadec-2-enoyl-[acp]. (3R)-3-Hydroxypalmitoyl-[acyl-carrier protein] <=> trans-Hexadec-2-enoyl-[acp] + H2O (R04544, EC 4.2.1.59). Catalysed by 3-hydroxyacyl-[acyl-carrier protein] dehydratase / trans-2-decenoyl-[acyl-carrier protein] isomerase: ZBT109_0347; 3-hydroxyacyl-[acyl-carrier-protein] dehydratase: ZBT109_0742.
Step 28: trans-Hexadec-2-enoyl-[acp] <=> Hexadecanoyl-[acp]. Hexadecanoyl-[acp] + NAD+ <=> trans-Hexadec-2-enoyl-[acp] + NADH + H+ (R04969, EC 1.3.1.9). Catalysed by enoyl-[acyl-carrier protein] reductase / trans-2-enoyl-CoA reductase (NAD+): ZBT109_2061.

Tetrahydrofolate biosynthesis, GTP => THF (module M00126, complete in this genome)
Step 1: GTP <=> Formamidopyrimidine nucleoside triphosphate. GTP + H2O <=> Formamidopyrimidine nucleoside triphosphate (R00428, EC 3.5.4.16). Catalysed by GTP cyclohydrolase IA: ZBT109_1371.
Step 2: Formamidopyrimidine nucleoside triphosphate <=> 2,5-Diaminopyrimidine nucleoside triphosphate. Formamidopyrimidine nucleoside triphosphate + H2O <=> 2,5-Diaminopyrimidine nucleoside triphosphate + Formate (R05046, EC 3.5.4.16). Catalysed by GTP cyclohydrolase IA: ZBT109_1371.
Step 3: 2,5-Diaminopyrimidine nucleoside triphosphate <=> 2,5-Diamino-6-(5'-triphosphoryl-3',4'-trihydroxy-2'-oxopentyl)-amino-4-oxopyrimidine (R05048, EC 3.5.4.16). Catalysed by GTP cyclohydrolase IA: ZBT109_1371.
Step 4: 2,5-Diamino-6-(5'-triphosphoryl-3',4'-trihydroxy-2'-oxopentyl)-amino-4-oxopyrimidine <=> 7,8-Dihydroneopterin 3'-triphosphate. 7,8-Dihydroneopterin 3'-triphosphate + H2O <=> 2,5-Diamino-6-(5'-triphosphoryl-3',4'-trihydroxy-2'-oxopentyl)-amino-4-oxopyrimidine (R04639, EC 3.5.4.16). Catalysed by GTP cyclohydrolase IA: ZBT109_1371.
Step 5: 7,8-Dihydroneopterin 3'-triphosphate <=> Dihydroneopterin phosphate. Reaction R04638. No gene is listed for this step.
Step 6: Dihydroneopterin phosphate <=> 7,8-Dihydroneopterin. Reaction R04621. No gene is listed for this step.
  Alternative to steps 5-6: 7,8-Dihydroneopterin 3'-triphosphate <=> 7,8-Dihydroneopterin. 7,8-Dihydroneopterin 3'-triphosphate + 3 H2O <=> 7,8-Dihydroneopterin + 3 Orthophosphate (R04620, EC 3.1.3.1). Catalysed by alkaline phosphatase: ZBT109_2453.
Step 7: 7,8-Dihydroneopterin <=> 6-(Hydroxymethyl)-7,8-dihydropterin. 7,8-Dihydroneopterin <=> Glycolaldehyde + 6-(Hydroxymethyl)-7,8-dihydropterin (R03504, EC 4.1.2.25). Catalysed by 7,8-dihydroneopterin aldolase/epimerase/oxygenase: ZBT109_2073.
Step 8: 6-(Hydroxymethyl)-7,8-dihydropterin <=> 6-Hydroxymethyl-7,8-dihydropterin diphosphate. ATP + 6-(Hydroxymethyl)-7,8-dihydropterin <=> AMP + 6-Hydroxymethyl-7,8-dihydropterin diphosphate (R03503, EC 2.7.6.3). Catalysed by 2-amino-4-hydroxy-6-hydroxymethyldihydropteridine diphosphokinase: ZBT109_0270, ZBT109_2074.
Step 9: From the product of step 7: 6-(Hydroxymethyl)-7,8-dihydropterin <=> Dihydropteroate. 6-(Hydroxymethyl)-7,8-dihydropterin + 4-Aminobenzoate <=> Dihydropteroate + H2O (R03066, EC 2.5.1.15). Catalysed by dihydropteroate synthase: ZBT109_0255.
Step 10: From the product of step 8: 6-Hydroxymethyl-7,8-dihydropterin diphosphate <=> Dihydropteroate. 6-Hydroxymethyl-7,8-dihydropterin diphosphate + 4-Aminobenzoate <=> Diphosphate + Dihydropteroate (R03067, EC 2.5.1.15). Catalysed by dihydropteroate synthase: ZBT109_0255.
Step 11: Dihydropteroate <=> Dihydrofolate. ATP + Dihydropteroate + L-Glutamate <=> ADP + Orthophosphate + Dihydrofolate (R02237, EC 6.3.2.12, 6.3.2.17). Catalysed by dihydrofolate synthase / folylpolyglutamate synthase: ZBT109_1140.
Step 12: Dihydrofolate <=> Tetrahydrofolate. Tetrahydrofolate + NAD+ <=> Dihydrofolate + NADH + H+ (R00936, EC 1.5.1.3). Catalysed by dihydrofolate reductase: ZBT109_0526. Alternatively: Tetrahydrofolate + NADP+ <=> Dihydrofolate + NADPH + H+ (R00939, EC 1.5.1.3). Catalysed by dihydrofolate reductase: ZBT109_0526.

Heme biosynthesis, plants and bacteria, glutamate => heme (module M00121, complete in this genome)
Step 1: L-Glutamate <=> L-Glutamyl-tRNA(Glu). tRNA(Glu) + L-Glutamate + ATP <=> L-Glutamyl-tRNA(Glu) + Diphosphate + AMP (R05578, EC 6.1.1.17). Catalysed by glutamyl-tRNA synthetase: ZBT109_1171.
Step 2: L-Glutamyl-tRNA(Glu) <=> (S)-4-Amino-5-oxopentanoate. L-Glutamyl-tRNA(Glu) + NADPH + H+ <=> (S)-4-Amino-5-oxopentanoate + tRNA(Glu) + NADP+ (R04109, EC 1.2.1.70). Catalysed by glutamyl-tRNA reductase: ZBT109_2165.
Step 3: (S)-4-Amino-5-oxopentanoate <=> 5-Aminolevulinate. 5-Aminolevulinate <=> (S)-4-Amino-5-oxopentanoate (R02272, EC 5.4.3.8). Catalysed by glutamate-1-semialdehyde 2,1-aminomutase: ZBT109_0017.
Step 4: 5-Aminolevulinate <=> Porphobilinogen. 2 5-Aminolevulinate <=> Porphobilinogen + 2 H2O (R00036, EC 4.2.1.24). Catalysed by porphobilinogen synthase: ZBT109_0790.
Step 5: Porphobilinogen <=> Hydroxymethylbilane. 4 Porphobilinogen + H2O <=> Hydroxymethylbilane + 4 Ammonia (R00084, EC 2.5.1.61). Catalysed by hydroxymethylbilane synthase: ZBT109_2437.
Step 6: Hydroxymethylbilane <=> Uroporphyrinogen III. Hydroxymethylbilane <=> Uroporphyrinogen III + H2O (R03165, EC 4.2.1.75). Catalysed by uroporphyrinogen-III synthase: ZBT109_2436.
Step 7: Uroporphyrinogen III <=> Coproporphyrinogen III. Uroporphyrinogen III <=> Coproporphyrinogen III + 4 CO2 (R03197, EC 4.1.1.37). Catalysed by uroporphyrinogen decarboxylase: ZBT109_2526.
Step 8: Coproporphyrinogen III <=> Protoporphyrinogen IX. Coproporphyrinogen III + Oxygen <=> Protoporphyrinogen IX + 2 CO2 + 2 H2O (R03220, EC 1.3.3.3). Catalysed by coproporphyrinogen III oxidase: ZBT109_2386. Alternatively: Coproporphyrinogen III + 2 S-Adenosyl-L-methionine <=> Protoporphyrinogen IX + 2 CO2 + 2 L-Methionine + 2 5'-Deoxyadenosine (R06895, EC 1.3.98.3). Catalysed by oxygen-independent coproporphyrinogen III oxidase: ZBT109_1165.
Step 9: Protoporphyrinogen IX <=> Protoporphyrin. Protoporphyrinogen IX + 3 Quinone <=> Protoporphyrin + 3 Hydroquinone (R09489, EC 1.3.5.3). Catalysed by menaquinone-dependent protoporphyrinogen oxidase: ZBT109_0124. Alternatively: Protoporphyrinogen IX + 3 Acceptor <=> Protoporphyrin + 3 Reduced acceptor (R12605, EC 1.3.99.-). Catalysed by protoporphyrinogen IX oxidase: ZBT109_0018.
Step 10: Protoporphyrin <=> Heme. Protoporphyrin + Fe2+ <=> Heme + 2 H+ (R00310, EC 4.98.1.1). Catalysed by protoporphyrin/coproporphyrin ferrochelatase: ZBT109_2094.

Valine/isoleucine biosynthesis, pyruvate => valine / 2-oxobutanoate => isoleucine (module M00019, complete in this genome)
Step 1: Pyruvate <=> (S)-2-Acetolactate. (S)-2-Acetolactate + CO2 <=> 2 Pyruvate (R00226, EC 2.2.1.6). Catalysed by acetolactate synthase I/II/III large subunit: ZBT109_0108, ZBT109_0420; acetolactate synthase I/III small subunit: ZBT109_0421.
Step 2: (S)-2-Acetolactate <=> 3-Hydroxy-3-methyl-2-oxobutanoic acid (R05071, EC 1.1.1.86). Catalysed by ketol-acid reductoisomerase: ZBT109_0424.
Step 3: 3-Hydroxy-3-methyl-2-oxobutanoic acid => (R)-2,3-Dihydroxy-3-methylbutanoate. (R)-2,3-Dihydroxy-3-methylbutanoate + NADP+ <=> 3-Hydroxy-3-methyl-2-oxobutanoic acid + NADPH + H+ (R04440, EC 1.1.1.86). Catalysed by ketol-acid reductoisomerase: ZBT109_0424.
  Alternative to steps 2-3: (S)-2-Acetolactate => (R)-2,3-Dihydroxy-3-methylbutanoate. (R)-2,3-Dihydroxy-3-methylbutanoate + NADP+ <=> (S)-2-Acetolactate + NADPH + H+ (R04439, EC 1.1.1.86). Catalysed by ketol-acid reductoisomerase: ZBT109_0424.
Step 4: (R)-2,3-Dihydroxy-3-methylbutanoate <=> 3-Methyl-2-oxobutanoic acid. (R)-2,3-Dihydroxy-3-methylbutanoate <=> 3-Methyl-2-oxobutanoic acid + H2O (R04441, EC 4.2.1.9). Catalysed by dihydroxy-acid dehydratase: ZBT109_0510.
Step 5: 3-Methyl-2-oxobutanoic acid <=> L-Valine. L-Valine + 2-Oxoglutarate <=> 3-Methyl-2-oxobutanoic acid + L-Glutamate (R01214, EC 2.6.1.42). Catalysed by branched-chain amino acid aminotransferase: ZBT109_2415.
Step 6: New starting compound: 2-Oxobutanoate <=> (S)-2-Aceto-2-hydroxybutanoate. Pyruvate + 2-Oxobutanoate <=> (S)-2-Aceto-2-hydroxybutanoate + CO2 (R08648, EC 2.2.1.6). Catalysed by acetolactate synthase I/II/III large subunit: ZBT109_0108, ZBT109_0420; acetolactate synthase I/III small subunit: ZBT109_0421.
Step 7: (S)-2-Aceto-2-hydroxybutanoate <=> (R)-3-Hydroxy-3-methyl-2-oxopentanoate (R05069, EC 1.1.1.86). Catalysed by ketol-acid reductoisomerase: ZBT109_0424.
Step 8: (R)-3-Hydroxy-3-methyl-2-oxopentanoate => (R)-2,3-Dihydroxy-3-methylpentanoate. (R)-2,3-Dihydroxy-3-methylpentanoate + NADP+ <=> (R)-3-Hydroxy-3-methyl-2-oxopentanoate + NADPH + H+ (R05068, EC 1.1.1.86). Catalysed by ketol-acid reductoisomerase: ZBT109_0424.
Step 9: (R)-2,3-Dihydroxy-3-methylpentanoate <=> (S)-3-Methyl-2-oxopentanoic acid. (R)-2,3-Dihydroxy-3-methylpentanoate <=> (S)-3-Methyl-2-oxopentanoic acid + H2O (R05070, EC 4.2.1.9). Catalysed by dihydroxy-acid dehydratase: ZBT109_0510.
Step 10: (S)-3-Methyl-2-oxopentanoic acid <=> L-Isoleucine. L-Isoleucine + 2-Oxoglutarate <=> (S)-3-Methyl-2-oxopentanoic acid + L-Glutamate (R02199, EC 2.6.1.42). Catalysed by branched-chain amino acid aminotransferase: ZBT109_2415.

De novo purine biosynthesis, PRPP + glutamine => IMP (module M00048, complete in this genome)
Step 1: 5-Phospho-alpha-D-ribose 1-diphosphate + L-Glutamine <=> 5-Phosphoribosylamine. 5-Phosphoribosylamine + Diphosphate + L-Glutamate <=> L-Glutamine + 5-Phospho-alpha-D-ribose 1-diphosphate + H2O (R01072, EC 2.4.2.14). Catalysed by amidophosphoribosyltransferase: ZBT109_1950.
Step 2: 5-Phosphoribosylamine <=> 5'-Phosphoribosylglycinamide. ATP + 5-Phosphoribosylamine + Glycine <=> ADP + Orthophosphate + 5'-Phosphoribosylglycinamide (R04144, EC 6.3.4.13). Catalysed by phosphoribosylamine---glycine ligase: ZBT109_1947.
Step 3: 5'-Phosphoribosylglycinamide <=> 5'-Phosphoribosyl-N-formylglycinamide. 10-Formyltetrahydrofolate + 5'-Phosphoribosylglycinamide <=> Tetrahydrofolate + 5'-Phosphoribosyl-N-formylglycinamide (R04325, EC 2.1.2.2). Catalysed by phosphoribosylglycinamide formyltransferase 1: ZBT109_0980, ZBT109_1948.
Step 4: 5'-Phosphoribosyl-N-formylglycinamide <=> 2-(Formamido)-N1-(5'-phosphoribosyl)acetamidine. ATP + 5'-Phosphoribosyl-N-formylglycinamide + L-Glutamine + H2O <=> ADP + Orthophosphate + 2-(Formamido)-N1-(5'-phosphoribosyl)acetamidine + L-Glutamate (R04463, EC 6.3.5.3). Catalysed by phosphoribosylformylglycinamidine synthase subunit PurS: ZBT109_1953; phosphoribosylformylglycinamidine synthase subunit PurQ / glutaminase: ZBT109_1952; phosphoribosylformylglycinamidine synthase subunit PurL: ZBT109_1951.
Step 5: 2-(Formamido)-N1-(5'-phosphoribosyl)acetamidine <=> Aminoimidazole ribotide. ATP + 2-(Formamido)-N1-(5'-phosphoribosyl)acetamidine <=> ADP + Orthophosphate + Aminoimidazole ribotide (R04208, EC 6.3.3.1). Catalysed by phosphoribosylformylglycinamidine cyclo-ligase: ZBT109_1949.
Step 6: Aminoimidazole ribotide <=> 5-Carboxyamino-1-(5-phospho-D-ribosyl)imidazole. ATP + Aminoimidazole ribotide + HCO3- <=> ADP + Orthophosphate + 5-Carboxyamino-1-(5-phospho-D-ribosyl)imidazole (R07404, EC 6.3.4.18). Catalysed by 5-(carboxyamino)imidazole ribonucleotide synthase: ZBT109_1955.
Step 7: 5-Carboxyamino-1-(5-phospho-D-ribosyl)imidazole <=> 1-(5-Phospho-D-ribosyl)-5-amino-4-imidazolecarboxylate (R07405, EC 5.4.99.18). Catalysed by 5-(carboxyamino)imidazole ribonucleotide mutase: ZBT109_1956.
Step 8: 1-(5-Phospho-D-ribosyl)-5-amino-4-imidazolecarboxylate <=> 1-(5'-Phosphoribosyl)-5-amino-4-(N-succinocarboxamide)-imidazole. ATP + 1-(5-Phospho-D-ribosyl)-5-amino-4-imidazolecarboxylate + L-Aspartate <=> ADP + Orthophosphate + 1-(5'-Phosphoribosyl)-5-amino-4-(N-succinocarboxamide)-imidazole (R04591, EC 6.3.2.6). Catalysed by phosphoribosylaminoimidazole-succinocarboxamide synthase: ZBT109_1954.
Step 9: 1-(5'-Phosphoribosyl)-5-amino-4-(N-succinocarboxamide)-imidazole <=> 1-(5'-Phosphoribosyl)-5-amino-4-imidazolecarboxamide. 1-(5'-Phosphoribosyl)-5-amino-4-(N-succinocarboxamide)-imidazole <=> Fumarate + 1-(5'-Phosphoribosyl)-5-amino-4-imidazolecarboxamide (R04559, EC 4.3.2.2). Catalysed by adenylosuccinate lyase: ZBT109_0535.
Step 10: 1-(5'-Phosphoribosyl)-5-amino-4-imidazolecarboxamide <=> 1-(5'-Phosphoribosyl)-5-formamido-4-imidazolecarboxamide. 10-Formyltetrahydrofolate + 1-(5'-Phosphoribosyl)-5-amino-4-imidazolecarboxamide <=> Tetrahydrofolate + 1-(5'-Phosphoribosyl)-5-formamido-4-imidazolecarboxamide (R04560, EC 2.1.2.3). Catalysed by phosphoribosylaminoimidazolecarboxamide formyltransferase / IMP cyclohydrolase: ZBT109_1436.
Step 11: 1-(5'-Phosphoribosyl)-5-formamido-4-imidazolecarboxamide <=> IMP. IMP + H2O <=> 1-(5'-Phosphoribosyl)-5-formamido-4-imidazolecarboxamide (R01127, EC 3.5.4.10). Catalysed by phosphoribosylaminoimidazolecarboxamide formyltransferase / IMP cyclohydrolase: ZBT109_1436.

Histidine biosynthesis, PRPP => histidine (module M00026, complete in this genome)
Step 1: 5-Phospho-alpha-D-ribose 1-diphosphate <=> 1-(5-Phospho-D-ribosyl)-ATP. 1-(5-Phospho-D-ribosyl)-ATP + Diphosphate <=> ATP + 5-Phospho-alpha-D-ribose 1-diphosphate (R01071, EC 2.4.2.17). Catalysed by ATP phosphoribosyltransferase: ZBT109_2118; ATP phosphoribosyltransferase regulatory subunit: ZBT109_1860.
Step 2: 1-(5-Phospho-D-ribosyl)-ATP <=> Phosphoribosyl-AMP. 1-(5-Phospho-D-ribosyl)-ATP + H2O <=> Phosphoribosyl-AMP + Diphosphate (R04035, EC 3.6.1.31). Catalysed by phosphoribosyl-ATP pyrophosphohydrolase: ZBT109_0765.
Step 3: Phosphoribosyl-AMP <=> 5-(5-Phospho-D-ribosylaminoformimino)-1-(5-phosphoribosyl)-imidazole-4-carboxamide. Phosphoribosyl-AMP + H2O <=> 5-(5-Phospho-D-ribosylaminoformimino)-1-(5-phosphoribosyl)-imidazole-4-carboxamide (R04037, EC 3.5.4.19). Catalysed by phosphoribosyl-AMP cyclohydrolase: ZBT109_1343.
Step 4: 5-(5-Phospho-D-ribosylaminoformimino)-1-(5-phosphoribosyl)-imidazole-4-carboxamide <=> N-(5'-Phospho-D-1'-ribulosylformimino)-5-amino-1-(5''-phospho-D-ribosyl)-4-imidazolecarboxamide (R04640, EC 5.3.1.16). Catalysed by phosphoribosylformimino-5-aminoimidazole carboxamide ribotide isomerase: ZBT109_2633.
Step 5: N-(5'-Phospho-D-1'-ribulosylformimino)-5-amino-1-(5''-phospho-D-ribosyl)-4-imidazolecarboxamide <=> D-erythro-1-(Imidazol-4-yl)glycerol 3-phosphate. N-(5'-Phospho-D-1'-ribulosylformimino)-5-amino-1-(5''-phospho-D-ribosyl)-4-imidazolecarboxamide + L-Glutamine <=> D-erythro-1-(Imidazol-4-yl)glycerol 3-phosphate + 1-(5'-Phosphoribosyl)-5-amino-4-imidazolecarboxamide + L-Glutamate (R04558, EC 4.3.2.10). Catalysed by imidazole glycerol-phosphate synthase subunit HisF: ZBT109_2634; imidazole glycerol-phosphate synthase subunit HisH: ZBT109_2632.
Step 6: D-erythro-1-(Imidazol-4-yl)glycerol 3-phosphate <=> 3-(Imidazol-4-yl)-2-oxopropyl phosphate. D-erythro-1-(Imidazol-4-yl)glycerol 3-phosphate <=> 3-(Imidazol-4-yl)-2-oxopropyl phosphate + H2O (R03457, EC 4.2.1.19). Catalysed by imidazoleglycerol-phosphate dehydratase: ZBT109_2631.
Step 7: 3-(Imidazol-4-yl)-2-oxopropyl phosphate <=> L-Histidinol phosphate. L-Histidinol phosphate + 2-Oxoglutarate <=> 3-(Imidazol-4-yl)-2-oxopropyl phosphate + L-Glutamate (R03243, EC 2.6.1.9). Catalysed by histidinol-phosphate aminotransferase: ZBT109_2272, ZBT109_2639.
Step 8: L-Histidinol phosphate <=> L-Histidinol. L-Histidinol phosphate + H2O <=> L-Histidinol + Orthophosphate (R03013, EC 3.1.3.15). Catalysed by histidinol-phosphatase: ZBT109_0522.
Step 9: L-Histidinol <=> L-Histidinal. L-Histidinol + NAD+ <=> L-Histidinal + NADH + H+ (R03012, EC 1.1.1.23). Catalysed by histidinol dehydrogenase: ZBT109_2117.
Step 10: L-Histidinal <=> L-Histidine. L-Histidinal + H2O + NAD+ <=> L-Histidine + NADH + H+ (R01163, EC 1.1.1.23). Catalysed by histidinol dehydrogenase: ZBT109_2117.

Lysine biosynthesis, succinyl-DAP pathway, aspartate => lysine (module M00016, complete in this genome)
Step 1: L-Aspartate <=> 4-Phospho-L-aspartate. ATP + L-Aspartate <=> ADP + 4-Phospho-L-aspartate (R00480, EC 2.7.2.4). Catalysed by aspartate kinase: ZBT109_1793.
Step 2: 4-Phospho-L-aspartate <=> L-Aspartate 4-semialdehyde. L-Aspartate 4-semialdehyde + Orthophosphate + NADP+ <=> 4-Phospho-L-aspartate + NADPH + H+ (R02291, EC 1.2.1.11). Catalysed by aspartate-semialdehyde dehydrogenase: ZBT109_1136.
Step 3: L-Aspartate 4-semialdehyde <=> (2S,4S)-4-Hydroxy-2,3,4,5-tetrahydrodipicolinate. L-Aspartate 4-semialdehyde + Pyruvate <=> (2S,4S)-4-Hydroxy-2,3,4,5-tetrahydrodipicolinate + H2O (R10147, EC 4.3.3.7). Catalysed by 4-hydroxy-tetrahydrodipicolinate synthase: ZBT109_1356, ZBT109_1723.
Step 4: (2S,4S)-4-Hydroxy-2,3,4,5-tetrahydrodipicolinate <=> 2,3,4,5-Tetrahydrodipicolinate. 2,3,4,5-Tetrahydrodipicolinate + NAD+ + H2O <=> (2S,4S)-4-Hydroxy-2,3,4,5-tetrahydrodipicolinate + NADH + H+ (R04198, EC 1.17.1.8). Catalysed by 4-hydroxy-tetrahydrodipicolinate reductase: ZBT109_0246. Alternatively: 2,3,4,5-Tetrahydrodipicolinate + NADP+ + H2O <=> (2S,4S)-4-Hydroxy-2,3,4,5-tetrahydrodipicolinate + NADPH + H+ (R04199, EC 1.17.1.8). Catalysed by 4-hydroxy-tetrahydrodipicolinate reductase: ZBT109_0246.
Step 5: 2,3,4,5-Tetrahydrodipicolinate <=> N-Succinyl-2-L-amino-6-oxoheptanedioate. Succinyl-CoA + 2,3,4,5-Tetrahydrodipicolinate + H2O <=> CoA + N-Succinyl-2-L-amino-6-oxoheptanedioate (R04365, EC 2.3.1.117). Catalysed by 2,3,4,5-tetrahydropyridine-2,6-dicarboxylate N-succinyltransferase: ZBT109_0726.
Step 6: N-Succinyl-2-L-amino-6-oxoheptanedioate <=> N-Succinyl-LL-2,6-diaminoheptanedioate. N-Succinyl-LL-2,6-diaminoheptanedioate + 2-Oxoglutarate <=> N-Succinyl-2-L-amino-6-oxoheptanedioate + L-Glutamate (R04475, EC 2.6.1.17). Catalysed by acetylornithine/N-succinyldiaminopimelate aminotransferase: ZBT109_1817.
Step 7: N-Succinyl-LL-2,6-diaminoheptanedioate <=> LL-2,6-Diaminoheptanedioate. N-Succinyl-LL-2,6-diaminoheptanedioate + H2O <=> Succinate + LL-2,6-Diaminoheptanedioate (R02734, EC 3.5.1.18). Catalysed by succinyl-diaminopimelate desuccinylase: ZBT109_0724.
Step 8: LL-2,6-Diaminoheptanedioate <=> meso-2,6-Diaminoheptanedioate (R02735, EC 5.1.1.7). Catalysed by diaminopimelate epimerase: ZBT109_2441.
Step 9: meso-2,6-Diaminoheptanedioate <=> L-Lysine. meso-2,6-Diaminoheptanedioate <=> L-Lysine + CO2 (R00451, EC 4.1.1.20). Catalysed by diaminopimelate decarboxylase: ZBT109_2440.

Riboflavin biosynthesis, plants and bacteria, GTP => riboflavin/FMN/FAD (module M00125, complete in this genome)
Step 1: GTP <=> 2,5-Diamino-6-(5-phospho-D-ribosylamino)pyrimidin-4(3H)-one. GTP + 4 H2O <=> Formate + 2,5-Diamino-6-(5-phospho-D-ribosylamino)pyrimidin-4(3H)-one + 2 Orthophosphate (R00425, EC 3.5.4.25). Catalysed by GTP cyclohydrolase II: ZBT109_2527; 3,4-dihydroxy 2-butanone 4-phosphate synthase / GTP cyclohydrolase II: ZBT109_2220.
Step 2: 2,5-Diamino-6-(5-phospho-D-ribosylamino)pyrimidin-4(3H)-one <=> 5-Amino-6-(5'-phosphoribosylamino)uracil. 2,5-Diamino-6-(5-phospho-D-ribosylamino)pyrimidin-4(3H)-one + H2O <=> 5-Amino-6-(5'-phosphoribosylamino)uracil + Ammonia (R03459, EC 3.5.4.26). Catalysed by diaminohydroxyphosphoribosylaminopyrimidine deaminase / 5-amino-6-(5-phosphoribosylamino)uracil reductase: ZBT109_2221.
Step 3: 5-Amino-6-(5'-phosphoribosylamino)uracil <=> 5-Amino-6-(5'-phospho-D-ribitylamino)uracil. 5-Amino-6-(5'-phospho-D-ribitylamino)uracil + NADP+ <=> 5-Amino-6-(5'-phosphoribosylamino)uracil + NADPH + H+ (R03458, EC 1.1.1.193). Catalysed by diaminohydroxyphosphoribosylaminopyrimidine deaminase / 5-amino-6-(5-phosphoribosylamino)uracil reductase: ZBT109_2221.
Step 4: 5-Amino-6-(5'-phospho-D-ribitylamino)uracil <=> 5-Amino-6-(1-D-ribitylamino)uracil. 5-Amino-6-(5'-phospho-D-ribitylamino)uracil + H2O <=> 5-Amino-6-(1-D-ribitylamino)uracil + Orthophosphate (R07280, EC 3.1.3.104). Catalysed by FMN hydrolase / 5-amino-6-(5-phospho-D-ribitylamino)uracil phosphatase: ZBT109_2458.
Step 5: New starting compound: D-Ribulose 5-phosphate <=> L-3,4-Dihydroxybutan-2-one 4-phosphate. D-Ribulose 5-phosphate <=> L-3,4-Dihydroxybutan-2-one 4-phosphate + Formate (R07281, EC 4.1.99.12). Catalysed by 3,4-dihydroxy 2-butanone 4-phosphate synthase: ZBT109_1326; 3,4-dihydroxy 2-butanone 4-phosphate synthase / GTP cyclohydrolase II: ZBT109_2220.
Step 6: 5-Amino-6-(1-D-ribitylamino)uracil + L-3,4-Dihydroxybutan-2-one 4-phosphate <=> 6,7-Dimethyl-8-(D-ribityl)lumazine. 5-Amino-6-(1-D-ribitylamino)uracil + L-3,4-Dihydroxybutan-2-one 4-phosphate <=> 6,7-Dimethyl-8-(D-ribityl)lumazine + 2 H2O + Orthophosphate (R04457, EC 2.5.1.78). Catalysed by 6,7-dimethyl-8-ribityllumazine synthase: ZBT109_2218.
Step 7: 6,7-Dimethyl-8-(D-ribityl)lumazine <=> Riboflavin. 2 6,7-Dimethyl-8-(D-ribityl)lumazine <=> Riboflavin + 5-Amino-6-(1-D-ribitylamino)uracil (R00066, EC 2.5.1.9). Catalysed by riboflavin synthase: ZBT109_0055.
Step 8: Riboflavin <=> FMN. ATP + Riboflavin <=> ADP + FMN (R00549, EC 2.7.1.26). Catalysed by riboflavin kinase / FMN adenylyltransferase: ZBT109_0378.
Step 9: FMN <=> FAD. ATP + FMN <=> Diphosphate + FAD (R00161, EC 2.7.7.2). Catalysed by riboflavin kinase / FMN adenylyltransferase: ZBT109_0378.

Deoxyribonucleotide biosynthesis, ADP/GDP/CDP/UDP => dATP/dGTP/dCTP/dUTP (module M00053, complete in this genome)
Step 1: ADP <=> dADP. dADP + Thioredoxin disulfide + H2O <=> Thioredoxin + ADP (R02017, EC 1.17.4.1). Catalysed by ribonucleoside-diphosphate reductase alpha chain: ZBT109_2656; ribonucleoside-diphosphate reductase beta chain: ZBT109_1484, ZBT109_1485, ZBT109_2655.
Step 2: dADP <=> dATP. ATP + dADP <=> ADP + dATP (R01137, EC 2.7.4.6). Catalysed by nucleoside-diphosphate kinase: ZBT109_2373.
Step 3: New starting compound: GDP <=> dGDP. dGDP + Thioredoxin disulfide + H2O <=> GDP + Thioredoxin (R02019, EC 1.17.4.1). Catalysed by ribonucleoside-diphosphate reductase alpha chain: ZBT109_2656; ribonucleoside-diphosphate reductase beta chain: ZBT109_1484, ZBT109_1485, ZBT109_2655.
Step 4: dGDP <=> dGTP. ATP + dGDP <=> ADP + dGTP (R01857, EC 2.7.4.6). Catalysed by nucleoside-diphosphate kinase: ZBT109_2373.
Step 5: New starting compound: CDP <=> dCDP. dCDP + Thioredoxin disulfide + H2O <=> Thioredoxin + CDP (R02024, EC 1.17.4.1). Catalysed by ribonucleoside-diphosphate reductase alpha chain: ZBT109_2656; ribonucleoside-diphosphate reductase beta chain: ZBT109_1484, ZBT109_1485, ZBT109_2655.
Step 6: dCDP <=> dCTP. ATP + dCDP <=> ADP + dCTP (R02326, EC 2.7.4.6). Catalysed by nucleoside-diphosphate kinase: ZBT109_2373.
